Histidine metabolism - Methanothermobacter sp. CaT2
KEGG pathway metc00340
Organism: Methanothermobacter sp. CaT2 (Prokaryotes > Archaea > Methanobacteriota > Methanothermobacter)
The steps and any description are KEGG's general ones. This genome's genes are matched to them by orthology.
Class: Metabolism > Amino acid metabolism

Histidine biosynthesis, PRPP => histidine (module M00026, partly present)
1) 5-Phospho-alpha-D-ribose 1-diphosphate <=> 1-(5-Phospho-D-ribosyl)-ATP. 1-(5-Phospho-D-ribosyl)-ATP + Diphosphate <=> ATP + 5-Phospho-alpha-D-ribose 1-diphosphate (R01071, EC 2.4.2.17). Catalysed by ATP phosphoribosyltransferase: MTCT_1369.
2) 1-(5-Phospho-D-ribosyl)-ATP => Phosphoribosyl-AMP. 1-(5-Phospho-D-ribosyl)-ATP + H2O <=> Phosphoribosyl-AMP + Diphosphate (R04035, EC 3.6.1.31). Catalysed by phosphoribosyl-ATP pyrophosphohydrolase: MTCT_1165.
3) Phosphoribosyl-AMP => 5-(5-Phospho-D-ribosylaminoformimino)-1-(5-phosphoribosyl)-imidazole-4-carboxamide. Phosphoribosyl-AMP + H2O <=> 5-(5-Phospho-D-ribosylaminoformimino)-1-(5-phosphoribosyl)-imidazole-4-carboxamide (R04037, EC 3.5.4.19). Catalysed by phosphoribosyl-AMP cyclohydrolase: MTCT_0208.
4) 5-(5-Phospho-D-ribosylaminoformimino)-1-(5-phosphoribosyl)-imidazole-4-carboxamide <=> N-(5'-Phospho-D-1'-ribulosylformimino)-5-amino-1-(5''-phospho-D-ribosyl)-4-imidazolecarboxamide (R04640, EC 5.3.1.16). Catalysed by phosphoribosylformimino-5-aminoimidazole carboxamide ribotide isomerase: MTCT_0756.
5) N-(5'-Phospho-D-1'-ribulosylformimino)-5-amino-1-(5''-phospho-D-ribosyl)-4-imidazolecarboxamide => D-erythro-1-(Imidazol-4-yl)glycerol 3-phosphate. N-(5'-Phospho-D-1'-ribulosylformimino)-5-amino-1-(5''-phospho-D-ribosyl)-4-imidazolecarboxamide + L-Glutamine <=> D-erythro-1-(Imidazol-4-yl)glycerol 3-phosphate + 1-(5'-Phosphoribosyl)-5-amino-4-imidazolecarboxamide + L-Glutamate (R04558, EC 4.3.2.10). Catalysed by imidazole glycerol-phosphate synthase subunit HisF: MTCT_1218; imidazole glycerol-phosphate synthase subunit HisH: MTCT_1388.
6) D-erythro-1-(Imidazol-4-yl)glycerol 3-phosphate => 3-(Imidazol-4-yl)-2-oxopropyl phosphate. D-erythro-1-(Imidazol-4-yl)glycerol 3-phosphate <=> 3-(Imidazol-4-yl)-2-oxopropyl phosphate + H2O (R03457, EC 4.2.1.19). Catalysed by imidazoleglycerol-phosphate dehydratase: MTCT_1334.
7) 3-(Imidazol-4-yl)-2-oxopropyl phosphate <=> L-Histidinol phosphate. L-Histidinol phosphate + 2-Oxoglutarate <=> 3-(Imidazol-4-yl)-2-oxopropyl phosphate + L-Glutamate (R03243, EC 2.6.1.9). Catalysed by histidinol-phosphate aminotransferase: MTCT_1446.
8) L-Histidinol phosphate => L-Histidinol. Reaction R03013. No gene is listed for this step.
9) L-Histidinol => L-Histidinal. L-Histidinol + NAD+ <=> L-Histidinal + NADH + H+ (R03012, EC 1.1.1.23). Catalysed by histidinol dehydrogenase: MTCT_0187.
10) L-Histidinal => L-Histidine. L-Histidinal + H2O + NAD+ <=> L-Histidine + NADH + H+ (R01163, EC 1.1.1.23). Catalysed by histidinol dehydrogenase: MTCT_0187.
